One subsystem of AGORA2 Klebsiella pneumoniae subsp pneumoniae KpQ3, a genome-scale metabolic model of Klebsiella pneumoniae subsp pneumoniae KpQ3, version 2.01: 26 reactions and 39 genes.
Reactions are grouped by the subsystem they have in other AGORA2 strains.

1. aconitase (half-reaction A, Citrate hydro-lyase), EC 4.2.1.3
   Citrate ⇌ cis-Aconitate + Water  (cytoplasm)
   Genes: B819_RS03590 or (B819_RS09510 and unknown gene)
   MetaNetX MNXR443

2. aconitase (half-reaction B, Isocitrate hydro-lyase), EC 4.2.1.3
   cis-Aconitate + Water ⇌ Isocitrate  (cytoplasm)
   Genes: B819_RS03590 or (B819_RS09510 and unknown gene)
   MetaNetX MNXR30609

3. isocitrate dehydrogenase NAD irreversible
   Isocitrate + Nicotinamide adenine dinucleotide → 2-Oxoglutarate + Carbon dioxide + Nicotinamide adenine dinucleotide - reduced  (cytoplasm)

4. 2-oxoglutarate dehydrogenase, EC 1.2.4.2
   2-Oxoglutarate + proton + Thiamine diphosphate → 3-Carboxy-1-hydroxypropyl-ThPP + Carbon dioxide  (cytoplasm)
   Genes: 1226115.3.3733_12.peg or 1226115.3.3734_11.peg
   MetaNetX MNXR70375

5. 3-Carboxy-1-hydroxypropyl-ThPP:lipoamide, EC 1.2.4.2
   3-Carboxy-1-hydroxypropyl-ThPP + lipoamide ⇌ S-Succinyldihydrolipoamide + Thiamine diphosphate  (cytoplasm)
   Genes: 1226115.3.3733_12.peg or 1226115.3.3734_11.peg
   MetaNetX MNXR79613

6. Isocitrate Dehydrogenase (NADP), EC 1.1.1.42
   Isocitrate + Nicotinamide adenine dinucleotide phosphate → 2-Oxoglutarate + Carbon dioxide + Nicotinamide adenine dinucleotide phosphate - reduced  (cytoplasm)
   Genes: 1226115.3.3294_7.peg

7. Isocitrate lyase, EC 4.1.3.1
   Isocitrate → glyoxylate + Succinate  (cytoplasm)
   Genes: 1226115.3.5028_41.peg
   MetaNetX MNXR31733

8. succinate dehydrogenase
   Flavin adenine dinucleotide oxidized + Succinate → Flavin adenine dinucleotide reduced + Fumarate  (cytoplasm)

9. fumarate reductase, EC 1.3.99.1
   Fumarate + Menaquinol 8 → Menaquinone 8 + Succinate  (cytoplasm)
   Genes: 1226115.3.4871_22.peg or 1226115.3.4872_23.peg or 1226115.3.4873_24.peg or 1226115.3.4874_26.peg
   MetaNetX MNXR26704

10. Malate dehydrogenase (menaquinone 8 as acceptor), EC 1.1.5.4
   L-malate + Menaquinone 8 → Menaquinol 8 + Oxaloacetate  (cytoplasm)
   Genes: 1226115.3.1751_40.peg or 1226115.3.2879_40.peg
   MetaNetX MNXR26688

11. Malate Dehydrogenase, EC 1.1.1.299, 1.1.1.37
   L-malate + Nicotinamide adenine dinucleotide ⇌ proton + Nicotinamide adenine dinucleotide - reduced + Oxaloacetate  (cytoplasm)
   Genes: 1226115.3.694_38.peg
   Rhea 21435; KEGG R00342; MetaNetX MNXR101439

12. ITP oxaloacetate carboxy lyase adding ITP phosphoenolpyruvate forming, irreversible
   ITP(3-) + Oxaloacetate → Carbon dioxide + IDP(3-) + Phosphoenolpyruvate  (cytoplasm)
   Genes: B819_RS22570 or WP_004188117.1

13. Oxaloacetate synthase, reversible, EC 2.3.3.1, 2.3.3.3, 4.1.3.7
   Citrate + Coenzyme A + proton ⇌ Acetyl-CoA + Water + Oxaloacetate  (cytoplasm)
   Genes: 1226115.3.3740.peg or 1226115.3.3993.peg
   MetaNetX MNXR1298

14. phosphoenolpyruvate carboxykinase, EC 4.1.1.49
   ATP + Oxaloacetate → ADP + Carbon dioxide + Phosphoenolpyruvate  (cytoplasm)
   Genes: B819_RS14395 or B819_RS21545

15. succinate dehydrogenase (irreversible) (menaquinone8)
   Menaquinone 8 + Succinate → Fumarate + Menaquinol 8  (cytoplasm)
   Genes: 1226115.3.3738_33.peg or 1226115.3.3739_29.peg

16. fumarate reductase, EC 1.3.99.1
   2-Demethylmenaquinol 8 + Fumarate → 2-Demethylmenaquinone 8 + Succinate  (cytoplasm)
   Genes: 1226115.3.4871_22.peg or 1226115.3.4872_23.peg or 1226115.3.4873_24.peg or 1226115.3.4874_26.peg
   MetaNetX MNXR69006

17. succinate dehydrogenase (irreversible), EC 1.3.5.2
   Ubiquinone-8 + Succinate → Fumarate + Ubiquinol-8  (cytoplasm)
   Genes: 1226115.3.3738_33.peg or 1226115.3.3739_29.peg
   MetaNetX MNXR69008

18. fumarate reductase, EC 1.3.99.1
   Fumarate + Ubiquinol-8 → Ubiquinone-8 + Succinate  (cytoplasm)

19. succinyl-CoA synthetase (ADP-forming), EC 6.2.1.5
   ATP + Coenzyme A + Succinate ⇌ ADP + hydrogenphosphate + Succinyl-CoA  (cytoplasm)
   Genes: 1226115.3.3731_20.peg or 1226115.3.3732_21.peg
   MetaNetX MNXR4958

20. succinyl-CoA:enzyme N6-(dihydrolipoyl)lysine S-succinyltransferase, irreversible
   dihydrolipoamide + Succinyl-CoA → S-Succinyldihydrolipoamide + Coenzyme A  (cytoplasm)
   Genes: 1226115.3.3733_12.peg or 1226115.3.3734_11.peg

21. Fumarase, EC 4.2.1.2
   Fumarate + Water ⇌ L-malate  (cytoplasm)
   Genes: 1226115.3.2887_35.peg or 1226115.3.2919_36.peg or 1226115.3.2920_34.peg
   Rhea 12463; KEGG R01082; MetaNetX MNXR99705

22. (S)-Malate:FAD oxidoreductase, irreversible
   Flavin adenine dinucleotide oxidized + L-malate → Flavin adenine dinucleotide reduced + Oxaloacetate  (cytoplasm)
   Genes: B819_RS10795 or WP_004190310.1 or B819_RS16065 or WP_004180698.1

23. Malate dehydrogenase (ubiquinone 8 as acceptor), EC 1.1.5.4
   L-malate + Ubiquinone-8 → Oxaloacetate + Ubiquinol-8  (cytoplasm)
   Genes: 1226115.3.1751_40.peg or 1226115.3.2879_40.peg
   MetaNetX MNXR69427

24. malic enzyme (NAD), EC 1.1.1.38
   L-malate + Nicotinamide adenine dinucleotide → Carbon dioxide + Nicotinamide adenine dinucleotide - reduced + Pyruvate  (cytoplasm)
   Genes: B819_RS12250 or WP_002906125.1
   MetaNetX MNXR3470

25. Citrate Lyase, EC 4.1.3.6
   Citrate → Acetate + Oxaloacetate  (cytoplasm)
   Rhea 10763; KEGG R00362; MetaNetX MNXR96731

26. succinate dehyrdogenase, EC 1.3.99.1
   Flavin adenine dinucleotide reduced + Ubiquinone-8 ⇌ Flavin adenine dinucleotide oxidized + Ubiquinol-8  (cytoplasm)
   Genes: ((B819_RS01590 or B819_RS06785) and (B819_RS01595 or B819_RS06780 or WP_004179067.1)) or B819_RS06770 or B819_RS06775
   MetaNetX MNXR84240

Subsystem: Citric acid cycle